Pathway: Biosynthesis of amino acids - Sphingomonas panacisoli
KEGG pathway spai01230
Organism: Sphingomonas panacisoli (Prokaryotes > Bacteria > Alphaproteobacteria > Sphingomonas)
Genes are placed on KEGG's reference pathway by orthology. The organism may not use every step.
Only part of this genome's gene assignments is listed here.
Class: Pathway map

This map presents a modular architecture of the biosynthesis pathways of twenty amino acids, which may be viewed as consisting of the core part and its extensions. The core part is the KEGG module for conversion of three-carbon compounds from glyceraldehyde-3P to pyruvate, together with the pathways around serine and glycine. This KEGG module is the most conserved one in the KEGG MODULE database and is found in almost all the completely sequenced genomes. The extensions are the pathways containing the reaction modules RM001, RM033, RM032, and RM002 for biosynthesis of branched-chain amino acids (left) and basic amino acids (bottom), and the pathways for biosynthesis of histidine and aromatic amino acids (top right). It is interesting to note that the so-called essential amino acids that cannot be synthesized in human and other organisms generally appear in these extensions. Furthermore, the bottom extension of basic amino acids appears to be most divergent containing multiple pathways for lysine biosynthesis and multiple gene sets for arginine biosynthesis.

Valine/isoleucine biosynthesis, pyruvate => valine / 2-oxobutanoate => isoleucine (module M00019, complete in this genome):
Step 1: Pyruvate => (S)-2-Acetolactate. (S)-2-Acetolactate + CO2 <=> 2 Pyruvate (R00226, EC 2.2.1.6). Catalysed by acetolactate synthase I/II/III large subunit: FPZ24_03040, FPZ24_07720; acetolactate synthase I/III small subunit: ilvN (FPZ24_07715).
Step 2: (S)-2-Acetolactate <=> 3-Hydroxy-3-methyl-2-oxobutanoic acid (R05071, EC 1.1.1.86). Catalysed by ketol-acid reductoisomerase: ilvC (FPZ24_07710).
Step 3: 3-Hydroxy-3-methyl-2-oxobutanoic acid => (R)-2,3-Dihydroxy-3-methylbutanoate. (R)-2,3-Dihydroxy-3-methylbutanoate + NADP+ <=> 3-Hydroxy-3-methyl-2-oxobutanoic acid + NADPH + H+ (R04440, EC 1.1.1.86). Catalysed by ketol-acid reductoisomerase: ilvC.
* Alternative to steps 2-3: (S)-2-Acetolactate => (R)-2,3-Dihydroxy-3-methylbutanoate. (R)-2,3-Dihydroxy-3-methylbutanoate + NADP+ <=> (S)-2-Acetolactate + NADPH + H+ (R04439, EC 1.1.1.86). Catalysed by ketol-acid reductoisomerase: ilvC.
Step 4: (R)-2,3-Dihydroxy-3-methylbutanoate => 3-Methyl-2-oxobutanoic acid. (R)-2,3-Dihydroxy-3-methylbutanoate <=> 3-Methyl-2-oxobutanoic acid + H2O (R04441, EC 4.2.1.9). Catalysed by dihydroxy-acid dehydratase: ilvD (FPZ24_08880).
Step 5: 3-Methyl-2-oxobutanoic acid <=> L-Valine. L-Valine + 2-Oxoglutarate <=> 3-Methyl-2-oxobutanoic acid + L-Glutamate (R01214, EC 2.6.1.42). Catalysed by branched-chain amino acid aminotransferase: FPZ24_03995.
Step 6: New starting compound: 2-Oxobutanoate => (S)-2-Aceto-2-hydroxybutanoate. Pyruvate + 2-Oxobutanoate <=> (S)-2-Aceto-2-hydroxybutanoate + CO2 (R08648, EC 2.2.1.6). Catalysed by acetolactate synthase I/II/III large subunit: FPZ24_03040, FPZ24_07720; acetolactate synthase I/III small subunit: ilvN.
Step 7: (S)-2-Aceto-2-hydroxybutanoate <=> (R)-3-Hydroxy-3-methyl-2-oxopentanoate (R05069, EC 1.1.1.86). Catalysed by ketol-acid reductoisomerase: ilvC.
Step 8: (R)-3-Hydroxy-3-methyl-2-oxopentanoate => (R)-2,3-Dihydroxy-3-methylpentanoate. (R)-2,3-Dihydroxy-3-methylpentanoate + NADP+ <=> (R)-3-Hydroxy-3-methyl-2-oxopentanoate + NADPH + H+ (R05068, EC 1.1.1.86). Catalysed by ketol-acid reductoisomerase: ilvC.
Step 9: (R)-2,3-Dihydroxy-3-methylpentanoate => (S)-3-Methyl-2-oxopentanoic acid. (R)-2,3-Dihydroxy-3-methylpentanoate <=> (S)-3-Methyl-2-oxopentanoic acid + H2O (R05070, EC 4.2.1.9). Catalysed by dihydroxy-acid dehydratase: ilvD.
Step 10: (S)-3-Methyl-2-oxopentanoic acid <=> L-Isoleucine. L-Isoleucine + 2-Oxoglutarate <=> (S)-3-Methyl-2-oxopentanoic acid + L-Glutamate (R02199, EC 2.6.1.42). Catalysed by branched-chain amino acid aminotransferase: FPZ24_03995.

Lysine biosynthesis, succinyl-DAP pathway, aspartate => lysine (module M00016, complete in this genome):
Step 1: L-Aspartate => 4-Phospho-L-aspartate. ATP + L-Aspartate <=> ADP + 4-Phospho-L-aspartate (R00480, EC 2.7.2.4). Catalysed by aspartate kinase: FPZ24_00580.
Step 2: 4-Phospho-L-aspartate => L-Aspartate 4-semialdehyde. L-Aspartate 4-semialdehyde + Orthophosphate + NADP+ <=> 4-Phospho-L-aspartate + NADPH + H+ (R02291, EC 1.2.1.11). Catalysed by aspartate-semialdehyde dehydrogenase: FPZ24_07500.
Step 3: L-Aspartate 4-semialdehyde => (2S,4S)-4-Hydroxy-2,3,4,5-tetrahydrodipicolinate. L-Aspartate 4-semialdehyde + Pyruvate <=> (2S,4S)-4-Hydroxy-2,3,4,5-tetrahydrodipicolinate + H2O (R10147, EC 4.3.3.7). Catalysed by 4-hydroxy-tetrahydrodipicolinate synthase: FPZ24_08350.
Step 4: (2S,4S)-4-Hydroxy-2,3,4,5-tetrahydrodipicolinate => 2,3,4,5-Tetrahydrodipicolinate. 2,3,4,5-Tetrahydrodipicolinate + NAD+ + H2O <=> (2S,4S)-4-Hydroxy-2,3,4,5-tetrahydrodipicolinate + NADH + H+ (R04198, EC 1.17.1.8). Catalysed by 4-hydroxy-tetrahydrodipicolinate reductase: FPZ24_15060. Alternatively: 2,3,4,5-Tetrahydrodipicolinate + NADP+ + H2O <=> (2S,4S)-4-Hydroxy-2,3,4,5-tetrahydrodipicolinate + NADPH + H+ (R04199, EC 1.17.1.8). Catalysed by 4-hydroxy-tetrahydrodipicolinate reductase: FPZ24_15060.
Step 5: 2,3,4,5-Tetrahydrodipicolinate => N-Succinyl-2-L-amino-6-oxoheptanedioate. Succinyl-CoA + 2,3,4,5-Tetrahydrodipicolinate + H2O <=> CoA + N-Succinyl-2-L-amino-6-oxoheptanedioate (R04365, EC 2.3.1.117). Catalysed by 2,3,4,5-tetrahydropyridine-2,6-dicarboxylate N-succinyltransferase: dapD (FPZ24_12540).
Step 6: N-Succinyl-2-L-amino-6-oxoheptanedioate => N-Succinyl-LL-2,6-diaminoheptanedioate. N-Succinyl-LL-2,6-diaminoheptanedioate + 2-Oxoglutarate <=> N-Succinyl-2-L-amino-6-oxoheptanedioate + L-Glutamate (R04475, EC 2.6.1.17). Catalysed by acetylornithine/N-succinyldiaminopimelate aminotransferase: FPZ24_02435.
Step 7: N-Succinyl-LL-2,6-diaminoheptanedioate => LL-2,6-Diaminoheptanedioate. N-Succinyl-LL-2,6-diaminoheptanedioate + H2O <=> Succinate + LL-2,6-Diaminoheptanedioate (R02734, EC 3.5.1.18). Catalysed by succinyl-diaminopimelate desuccinylase: dapE (FPZ24_06255).
Step 8: LL-2,6-Diaminoheptanedioate <=> meso-2,6-Diaminoheptanedioate (R02735, EC 5.1.1.7). Catalysed by diaminopimelate epimerase: dapF (FPZ24_15465).
Step 9: meso-2,6-Diaminoheptanedioate => L-Lysine. meso-2,6-Diaminoheptanedioate <=> L-Lysine + CO2 (R00451, EC 4.1.1.20). Catalysed by diaminopimelate decarboxylase: FPZ24_09655, lysA (FPZ24_14755).

Histidine biosynthesis, PRPP => histidine (module M00026, complete in this genome):
Step 1: 5-Phospho-alpha-D-ribose 1-diphosphate => 1-(5-Phospho-D-ribosyl)-ATP. 1-(5-Phospho-D-ribosyl)-ATP + Diphosphate <=> ATP + 5-Phospho-alpha-D-ribose 1-diphosphate (R01071, EC 2.4.2.17). Catalysed by ATP phosphoribosyltransferase: FPZ24_02320.
Step 2: 1-(5-Phospho-D-ribosyl)-ATP => Phosphoribosyl-AMP. 1-(5-Phospho-D-ribosyl)-ATP + H2O <=> Phosphoribosyl-AMP + Diphosphate (R04035, EC 3.6.1.31). Catalysed by phosphoribosyl-ATP pyrophosphohydrolase: FPZ24_03360.
Step 3: Phosphoribosyl-AMP => 5-(5-Phospho-D-ribosylaminoformimino)-1-(5-phosphoribosyl)-imidazole-4-carboxamide. Phosphoribosyl-AMP + H2O <=> 5-(5-Phospho-D-ribosylaminoformimino)-1-(5-phosphoribosyl)-imidazole-4-carboxamide (R04037, EC 3.5.4.19). Catalysed by phosphoribosyl-AMP cyclohydrolase: hisI (FPZ24_07870).
Step 4: 5-(5-Phospho-D-ribosylaminoformimino)-1-(5-phosphoribosyl)-imidazole-4-carboxamide <=> N-(5'-Phospho-D-1'-ribulosylformimino)-5-amino-1-(5''-phospho-D-ribosyl)-4-imidazolecarboxamide (R04640, EC 5.3.1.16). Catalysed by phosphoribosylformimino-5-aminoimidazole carboxamide ribotide isomerase: hisA (FPZ24_03375).
Step 5: N-(5'-Phospho-D-1'-ribulosylformimino)-5-amino-1-(5''-phospho-D-ribosyl)-4-imidazolecarboxamide => D-erythro-1-(Imidazol-4-yl)glycerol 3-phosphate. N-(5'-Phospho-D-1'-ribulosylformimino)-5-amino-1-(5''-phospho-D-ribosyl)-4-imidazolecarboxamide + L-Glutamine <=> D-erythro-1-(Imidazol-4-yl)glycerol 3-phosphate + 1-(5'-Phosphoribosyl)-5-amino-4-imidazolecarboxamide + L-Glutamate (R04558, EC 4.3.2.10). Catalysed by imidazole glycerol-phosphate synthase subunit HisF: hisF (FPZ24_03370), FPZ24_05170; imidazole glycerol-phosphate synthase subunit HisH: hisH (FPZ24_03380), hisH (FPZ24_05165).
Step 6: D-erythro-1-(Imidazol-4-yl)glycerol 3-phosphate => 3-(Imidazol-4-yl)-2-oxopropyl phosphate. D-erythro-1-(Imidazol-4-yl)glycerol 3-phosphate <=> 3-(Imidazol-4-yl)-2-oxopropyl phosphate + H2O (R03457, EC 4.2.1.19). Catalysed by imidazoleglycerol-phosphate dehydratase: hisB (FPZ24_03385).
Step 7: 3-(Imidazol-4-yl)-2-oxopropyl phosphate => L-Histidinol phosphate. L-Histidinol phosphate + 2-Oxoglutarate <=> 3-(Imidazol-4-yl)-2-oxopropyl phosphate + L-Glutamate (R03243, EC 2.6.1.9). Catalysed by histidinol-phosphate aminotransferase: FPZ24_14365.
Step 8: L-Histidinol phosphate => L-Histidinol. L-Histidinol phosphate + H2O <=> L-Histidinol + Orthophosphate (R03013, EC 3.1.3.15). Catalysed by histidinol-phosphatase: hisN (FPZ24_16030).
Step 9: L-Histidinol => L-Histidinal. L-Histidinol + NAD+ <=> L-Histidinal + NADH + H+ (R03012, EC 1.1.1.23). Catalysed by histidinol dehydrogenase: hisD (FPZ24_02315).
Step 10: L-Histidinal => L-Histidine. L-Histidinal + H2O + NAD+ <=> L-Histidine + NADH + H+ (R01163, EC 1.1.1.23). Catalysed by histidinol dehydrogenase: hisD.

Shikimate pathway, phosphoenolpyruvate + erythrose-4P => chorismate (module M00022, complete in this genome):
Step 1: Phosphoenolpyruvate + D-Erythrose 4-phosphate => 2-Dehydro-3-deoxy-D-arabino-heptonate 7-phosphate. Phosphoenolpyruvate + D-Erythrose 4-phosphate + H2O <=> 2-Dehydro-3-deoxy-D-arabino-heptonate 7-phosphate + Orthophosphate (R01826, EC 2.5.1.54). Catalysed by 3-deoxy-7-phosphoheptulonate synthase: FPZ24_05245.
Step 2: 2-Dehydro-3-deoxy-D-arabino-heptonate 7-phosphate => 3-Dehydroquinate. 2-Dehydro-3-deoxy-D-arabino-heptonate 7-phosphate <=> 3-Dehydroquinate + Orthophosphate (R03083, EC 4.2.3.4). Catalysed by 3-dehydroquinate synthase: FPZ24_07560.
Step 3: 3-Dehydroquinate => 3-Dehydroshikimate. 3-Dehydroquinate <=> 3-Dehydroshikimate + H2O (R03084, EC 4.2.1.10). Catalysed by 3-dehydroquinate dehydratase II: aroQ (FPZ24_10295).
Step 4: 3-Dehydroshikimate => Shikimate. Shikimate + NADP+ <=> 3-Dehydroshikimate + NADPH + H+ (R02413, EC 1.1.1.25). Catalysed by shikimate dehydrogenase: aroE (FPZ24_16405).
Step 5: Shikimate => Shikimate 3-phosphate. ATP + Shikimate <=> ADP + Shikimate 3-phosphate (R02412, EC 2.7.1.71). Catalysed by shikimate kinase: FPZ24_07565.
Step 6: Shikimate 3-phosphate => 5-O-(1-Carboxyvinyl)-3-phosphoshikimate. Phosphoenolpyruvate + Shikimate 3-phosphate <=> Orthophosphate + 5-O-(1-Carboxyvinyl)-3-phosphoshikimate (R03460, EC 2.5.1.19). Catalysed by 3-phosphoshikimate 1-carboxyvinyltransferase: aroA (FPZ24_06110).
Step 7: 5-O-(1-Carboxyvinyl)-3-phosphoshikimate => Chorismate. 5-O-(1-Carboxyvinyl)-3-phosphoshikimate <=> Chorismate + Orthophosphate (R01714, EC 4.2.3.5). Catalysed by chorismate synthase: aroC (FPZ24_15630).

Tryptophan biosynthesis, chorismate => tryptophan (module M00023, complete in this genome):
Step 1: Chorismate => Anthranilate. Chorismate + Ammonia <=> Anthranilate + Pyruvate + H2O (R00985, EC 4.1.3.27). Catalysed by anthranilate synthase component I: FPZ24_06815; anthranilate synthase component II: FPZ24_06805. Alternatively: Chorismate + L-Glutamine <=> Anthranilate + Pyruvate + L-Glutamate (R00986, EC 4.1.3.27). Catalysed by anthranilate synthase component I: FPZ24_06815; anthranilate synthase component II: FPZ24_06805.
Step 2: Anthranilate => N-(5-Phospho-D-ribosyl)anthranilate. N-(5-Phospho-D-ribosyl)anthranilate + Diphosphate <=> Anthranilate + 5-Phospho-alpha-D-ribose 1-diphosphate (R01073, EC 2.4.2.18). Catalysed by anthranilate phosphoribosyltransferase: trpD (FPZ24_06800).
Step 3: N-(5-Phospho-D-ribosyl)anthranilate <=> 1-(2-Carboxyphenylamino)-1-deoxy-D-ribulose 5-phosphate (R03509, EC 5.3.1.24). Catalysed by phosphoribosylanthranilate isomerase: FPZ24_07300.
Step 4: 1-(2-Carboxyphenylamino)-1-deoxy-D-ribulose 5-phosphate => Indoleglycerol phosphate. 1-(2-Carboxyphenylamino)-1-deoxy-D-ribulose 5-phosphate <=> Indoleglycerol phosphate + CO2 + H2O (R03508, EC 4.1.1.48). Catalysed by indole-3-glycerol phosphate synthase: trpC (FPZ24_06795).
Step 5: Indoleglycerol phosphate => L-Tryptophan. L-Serine + Indoleglycerol phosphate <=> L-Tryptophan + D-Glyceraldehyde 3-phosphate + H2O (R02722, EC 4.2.1.20). Catalysed by tryptophan synthase alpha chain: FPZ24_07290; tryptophan synthase beta chain: trpB (FPZ24_07295).

Threonine biosynthesis, aspartate => homoserine => threonine (module M00018, complete in this genome):
Step 1: L-Aspartate => 4-Phospho-L-aspartate. Reaction R00480 (FPZ24_00580), as in step 1 of module M00016.
Step 2: 4-Phospho-L-aspartate => L-Aspartate 4-semialdehyde. Reaction R02291 (FPZ24_07500), as in step 2 of module M00016.
Step 3: L-Aspartate 4-semialdehyde => L-Homoserine. L-Homoserine + NAD+ <=> L-Aspartate 4-semialdehyde + NADH + H+ (R01773, EC 1.1.1.3). Catalysed by homoserine dehydrogenase: FPZ24_03690. Alternatively: L-Homoserine + NADP+ <=> L-Aspartate 4-semialdehyde + NADPH + H+ (R01775, EC 1.1.1.3). Catalysed by homoserine dehydrogenase: FPZ24_03690.
Step 4: L-Homoserine => O-Phospho-L-homoserine. ATP + L-Homoserine <=> ADP + O-Phospho-L-homoserine (R01771, EC 2.7.1.39). Catalysed by homoserine kinase type II: thrB (FPZ24_02710).
Step 5: O-Phospho-L-homoserine => L-Threonine. O-Phospho-L-homoserine + H2O <=> L-Threonine + Orthophosphate (R01466, EC 4.2.3.1). Catalysed by threonine synthase: FPZ24_00680, FPZ24_13340.

Ornithine biosynthesis, glutamate => ornithine (module M00028, complete in this genome):
Step 1: L-Glutamate => N-Acetyl-L-glutamate. Acetyl-CoA + L-Glutamate <=> CoA + N-Acetyl-L-glutamate (R00259, EC 2.3.1.1). Catalysed by glutamate N-acetyltransferase / amino-acid N-acetyltransferase: argJ (FPZ24_09345).
Step 2: N-Acetyl-L-glutamate => N-Acetyl-L-glutamate 5-phosphate. ATP + N-Acetyl-L-glutamate <=> ADP + N-Acetyl-L-glutamate 5-phosphate (R02649, EC 2.7.2.8). Catalysed by acetylglutamate kinase: argB (FPZ24_01250).
Step 3: N-Acetyl-L-glutamate 5-phosphate => N-Acetyl-L-glutamate 5-semialdehyde. N-Acetyl-L-glutamate 5-semialdehyde + Orthophosphate + NADP+ <=> N-Acetyl-L-glutamate 5-phosphate + NADPH + H+ (R03443, EC 1.2.1.38). Catalysed by N-acetyl-gamma-glutamyl-phosphate reductase: argC (FPZ24_09005).
Step 4: N-Acetyl-L-glutamate 5-semialdehyde => N-Acetylornithine. N-Acetylornithine + 2-Oxoglutarate <=> N-Acetyl-L-glutamate 5-semialdehyde + L-Glutamate (R02283, EC 2.6.1.11). Catalysed by acetylornithine/N-succinyldiaminopimelate aminotransferase: FPZ24_02435.
Step 5: N-Acetylornithine => L-Ornithine. N-Acetylornithine + L-Glutamate <=> L-Ornithine + N-Acetyl-L-glutamate (R02282, EC 2.3.1.35). Catalysed by glutamate N-acetyltransferase / amino-acid N-acetyltransferase: argJ.

Pentose phosphate pathway, non-oxidative phase, fructose-6P => ribose-5P (module M00007, complete in this genome):
Step 1: D-Fructose 6-phosphate + D-Glyceraldehyde 3-phosphate <=> D-Erythrose 4-phosphate + D-Xylulose 5-phosphate (R01067, EC 2.2.1.1). Catalysed by transketolase: tkt (FPZ24_07235).
Step 2: D-Erythrose 4-phosphate + D-Fructose 6-phosphate <=> Sedoheptulose 7-phosphate + D-Glyceraldehyde 3-phosphate. Sedoheptulose 7-phosphate + D-Glyceraldehyde 3-phosphate <=> D-Erythrose 4-phosphate + D-Fructose 6-phosphate (R08575, EC 2.2.1.2). Catalysed by transaldolase: tal (FPZ24_07240).
Step 3: Sedoheptulose 7-phosphate + D-Glyceraldehyde 3-phosphate <=> D-Ribose 5-phosphate + D-Xylulose 5-phosphate (R01641, EC 2.2.1.1). Catalysed by transketolase: tkt.
Step 4: D-Xylulose 5-phosphate <=> D-Ribulose 5-phosphate. D-Ribulose 5-phosphate <=> D-Xylulose 5-phosphate (R01529, EC 5.1.3.1). Catalysed by ribulose-phosphate 3-epimerase: FPZ24_16460.
Step 5: D-Ribulose 5-phosphate <=> D-Ribose 5-phosphate. D-Ribose 5-phosphate <=> D-Ribulose 5-phosphate (R01056, EC 5.3.1.6). Catalysed by ribose 5-phosphate isomerase A: rpiA (FPZ24_07230); ribose 5-phosphate isomerase B: rpiB (FPZ24_16565).

Serine biosynthesis, glycerate-3P => serine (module M00020, complete in this genome):
Step 1: 3-Phospho-D-glycerate <=> 3-Phosphonooxypyruvate. 3-Phospho-D-glycerate + NAD+ <=> 3-Phosphonooxypyruvate + NADH + H+ (R01513, EC 1.1.1.95). Catalysed by D-3-phosphoglycerate dehydrogenase / 2-oxoglutarate reductase: FPZ24_15605.
Step 2: 3-Phosphonooxypyruvate <=> O-Phospho-L-serine. O-Phospho-L-serine + 2-Oxoglutarate <=> 3-Phosphonooxypyruvate + L-Glutamate (R04173, EC 2.6.1.52). Catalysed by phosphoserine aminotransferase: FPZ24_15600.
Step 3: O-Phospho-L-serine => L-Serine. O-Phospho-L-serine + H2O <=> L-Serine + Orthophosphate (R00582, EC 3.1.3.3). Catalysed by phosphoserine phosphatase: serB (FPZ24_07730).

Citrate cycle, first carbon oxidation, oxaloacetate => 2-oxoglutarate (module M00010, complete in this genome):
Step 1: Oxaloacetate + Acetyl-CoA => Citrate. Citrate + CoA <=> Acetyl-CoA + H2O + Oxaloacetate (R00351, EC 2.3.3.1). Catalysed by citrate synthase: FPZ24_06755.
Step 2: Citrate => Isocitrate. Citrate <=> cis-Aconitate + H2O (R01325, EC 4.2.1.3). Catalysed by aconitate hydratase: acnA (FPZ24_05440). Then: Isocitrate <=> cis-Aconitate + H2O (R01900, EC 4.2.1.3). Catalysed by aconitate hydratase: acnA. Alternatively: Citrate <=> Isocitrate (R01324, EC 4.2.1.3). Catalysed by aconitate hydratase: acnA.
Step 3: Isocitrate => 2-Oxoglutarate. Isocitrate + NADP+ <=> Oxalosuccinate + NADPH + H+ (R01899, EC 1.1.1.42). Catalysed by isocitrate dehydrogenase: FPZ24_08425. Then: Oxalosuccinate <=> 2-Oxoglutarate + CO2 (R00268, EC 1.1.1.42). Catalysed by isocitrate dehydrogenase: FPZ24_08425. Alternatively: Isocitrate + NADP+ <=> 2-Oxoglutarate + CO2 + NADPH + H+ (R00267, EC 1.1.1.42). Catalysed by isocitrate dehydrogenase: FPZ24_08425.

Proline biosynthesis, glutamate => proline (module M00015, complete in this genome):
Step 1: L-Glutamate => L-Glutamyl 5-phosphate. ATP + L-Glutamate <=> ADP + L-Glutamyl 5-phosphate (R00239, EC 2.7.2.11). Catalysed by glutamate 5-kinase: FPZ24_10990.
Step 2: L-Glutamyl 5-phosphate => L-Glutamate 5-semialdehyde. L-Glutamate 5-semialdehyde + Orthophosphate + NADP+ <=> L-Glutamyl 5-phosphate + NADPH + H+ (R03313, EC 1.2.1.41). Catalysed by glutamate-5-semialdehyde dehydrogenase: FPZ24_16040.
Step 3: L-Glutamate 5-semialdehyde => (S)-1-Pyrroline-5-carboxylate. L-Glutamate 5-semialdehyde <=> (S)-1-Pyrroline-5-carboxylate + H2O (R03314). Non-enzymatic.
Step 4: (S)-1-Pyrroline-5-carboxylate => L-Proline. L-Proline + NADP+ <=> (S)-1-Pyrroline-5-carboxylate + NADPH + H+ (R01251, EC 1.5.1.2). Catalysed by pyrroline-5-carboxylate reductase: FPZ24_03985.

Arginine biosynthesis, ornithine => arginine (module M00844, complete in this genome):
Step 1: Carbamoyl phosphate + L-Ornithine => L-Citrulline. Carbamoyl phosphate + L-Ornithine <=> Orthophosphate + L-Citrulline (R01398, EC 2.1.3.3). Catalysed by ornithine carbamoyltransferase: argF (FPZ24_02440).
Step 2: L-Citrulline + L-Aspartate => N-(L-Arginino)succinate. ATP + L-Citrulline + L-Aspartate <=> AMP + Diphosphate + N-(L-Arginino)succinate (R01954, EC 6.3.4.5). Catalysed by argininosuccinate synthase: FPZ24_00240.
Step 3: N-(L-Arginino)succinate => L-Arginine + Fumarate. N-(L-Arginino)succinate <=> Fumarate + L-Arginine (R01086, EC 4.3.2.1). Catalysed by argininosuccinate lyase: argH (FPZ24_14745).

Cysteine biosynthesis, serine => cysteine (module M00021, complete in this genome):
Step 1: L-Serine => O-Acetyl-L-serine. L-Serine + Acetyl-CoA <=> O-Acetyl-L-serine + CoA (R00586, EC 2.3.1.30). Catalysed by serine O-acetyltransferase: FPZ24_06160.
Step 2: O-Acetyl-L-serine + Hydrogen sulfide => L-Cysteine. O-Acetyl-L-serine + Hydrogen sulfide <=> L-Cysteine + Acetate (R00897, EC 2.5.1.47). Catalysed by cysteine synthase: cysK (FPZ24_07895), FPZ24_11240.

Methionine biosynthesis, aspartate => homoserine => methionine (module M00017, partly present):
Step 1: L-Aspartate => 4-Phospho-L-aspartate. Reaction R00480 (FPZ24_00580), as in step 1 of module M00016.
Step 2: 4-Phospho-L-aspartate => L-Aspartate 4-semialdehyde. Reaction R02291 (FPZ24_07500), as in step 2 of module M00016.
Step 3: L-Aspartate 4-semialdehyde => L-Homoserine. Reaction R01773 (FPZ24_03690), as in step 3 of module M00018. Alternatively: Reaction R01775 (FPZ24_03690), as in step 3 of module M00018.
Step 4: L-Homoserine => O-Succinyl-L-homoserine. Succinyl-CoA + L-Homoserine <=> CoA + O-Succinyl-L-homoserine (R01777, EC 2.3.1.46). Catalysed by homoserine O-acetyltransferase/O-succinyltransferase: FPZ24_14355.
Step 5: O-Succinyl-L-homoserine => L-Cystathionine. Reaction R03260.
Step 6: From the product of step 3: L-Homoserine => O-Phospho-L-homoserine. Reaction R01771 (thrB), as in step 4 of module M00018.
Step 7: O-Phospho-L-homoserine => L-Cystathionine. Reaction R13363.
Step 8: L-Cystathionine => L-Homocysteine. L-Cystathionine + H2O <=> L-Homocysteine + Ammonia + Pyruvate (R01286, EC 4.4.1.13). Catalysed by cysteine-S-conjugate beta-lyase: metC (FPZ24_03605).
Step 9: L-Homocysteine => L-Methionine. 5-Methyltetrahydrofolate + L-Homocysteine <=> Tetrahydrofolate + L-Methionine (R00946, EC 2.1.1.13). Catalysed by 5-methyltetrahydrofolate--homocysteine methyltransferase: FPZ24_04080, metH (FPZ24_04090).

Glycolysis, core module involving three-carbon compounds (module M00002, partly present):
Step 1: Glycerone phosphate <=> D-Glyceraldehyde 3-phosphate. D-Glyceraldehyde 3-phosphate <=> Glycerone phosphate (R01015, EC 5.3.1.1). Catalysed by triosephosphate isomerase (TIM): FPZ24_06825.
Step 2: D-Glyceraldehyde 3-phosphate <=> 3-Phospho-D-glyceroyl phosphate. Reaction R01061 or R01063.
Step 3: 3-Phospho-D-glyceroyl phosphate <=> 3-Phospho-D-glycerate. ATP + 3-Phospho-D-glycerate <=> ADP + 3-Phospho-D-glyceroyl phosphate (R01512, EC 2.7.2.3). Catalysed by phosphoglycerate kinase: FPZ24_06565.
Step 4: 3-Phospho-D-glycerate <=> 2-Phospho-D-glycerate. Reaction R01518.
Step 5: 2-Phospho-D-glycerate <=> Phosphoenolpyruvate. 2-Phospho-D-glycerate <=> Phosphoenolpyruvate + H2O (R00658, EC 4.2.1.11). Catalysed by enolase 1/2/3: FPZ24_07015.
Step 6: Phosphoenolpyruvate => Pyruvate. ATP + Pyruvate <=> ADP + Phosphoenolpyruvate (R00200, EC 2.7.1.40). Catalysed by pyruvate kinase: pyk (FPZ24_13845).

Phenylalanine biosynthesis, chorismate => phenylpyruvate => phenylalanine (module M00024, partly present):
Step 1: Chorismate <=> Prephenate (R01715, EC 5.4.99.5). Catalysed by chorismate mutase: FPZ24_01010; chorismate mutase: FPZ24_03695.
Step 2: Prephenate => Phenylpyruvate. Prephenate <=> Phenylpyruvate + H2O + CO2 (R01373, EC 4.2.1.51). Catalysed by prephenate dehydratase: FPZ24_15575.
Step 3: Phenylpyruvate => L-Phenylalanine. L-Phenylalanine + 2-Oxoglutarate <=> Phenylpyruvate + L-Glutamate (R00694, EC 2.6.1.1, 2.6.1.9). Catalysed by aspartate aminotransferase: FPZ24_00415; histidinol-phosphate aminotransferase: FPZ24_14365.

Isoleucine biosynthesis, pyruvate => 2-oxobutanoate (module M00535, partly present):
Step 1: Pyruvate => (R)-2-Methylmalate. Reaction R07399.
Step 2: (R)-2-Methylmalate => 2-Methylmaleate. (R)-2-Methylmalate <=> 2-Methylmaleate + H2O (R03896, EC 4.2.1.35). Catalysed by 3-isopropylmalate/(R)-2-methylmalate dehydratase large subunit: leuC (FPZ24_05990); 3-isopropylmalate/(R)-2-methylmalate dehydratase small subunit: leuD (FPZ24_05995).
Step 3: 2-Methylmaleate => D-erythro-3-Methylmalate. 2-Methylmaleate + H2O <=> D-erythro-3-Methylmalate (R03898, EC 4.2.1.35). Catalysed by 3-isopropylmalate/(R)-2-methylmalate dehydratase large subunit: leuC; 3-isopropylmalate/(R)-2-methylmalate dehydratase small subunit: leuD.
Step 4: D-erythro-3-Methylmalate => 2-Oxobutanoate. 2-Oxobutanoate + CO2 + NADH + H+ <=> D-erythro-3-Methylmalate + NAD+ (R00994, EC 1.1.1.85). Catalysed by 3-isopropylmalate dehydrogenase: leuB (FPZ24_13220).

Further reactions:
* L-Threonine => 2-Oxobutanoate. L-Threonine <=> 2-Oxobutanoate + Ammonia (R00996, EC 4.3.1.19). Catalysed by threonine dehydratase: FPZ24_04150, FPZ24_09575.
* L-Methionine => S-Adenosyl-L-methionine. Orthophosphate + Diphosphate + S-Adenosyl-L-methionine <=> ATP + L-Methionine + H2O (R00177, EC 2.5.1.6). Catalysed by S-adenosylmethionine synthetase: FPZ24_12385.
* D-Fructose 1,6-bisphosphate <=> D-Glyceraldehyde 3-phosphate. D-Fructose 1,6-bisphosphate <=> Glycerone phosphate + D-Glyceraldehyde 3-phosphate (R01068, EC 4.1.2.13). Catalysed by fructose-bisphosphate aldolase, class I: FPZ24_06575.
* Prephenate => 3-(4-Hydroxyphenyl)pyruvate. Prephenate + NAD+ <=> 3-(4-Hydroxyphenyl)pyruvate + CO2 + NADH + H+ (R01728, EC 1.3.1.12). Catalysed by cyclohexadieny/prephenate dehydrogenase: FPZ24_14370.
* 3-(4-Hydroxyphenyl)pyruvate => L-Tyrosine. L-Tyrosine + 2-Oxoglutarate <=> 3-(4-Hydroxyphenyl)pyruvate + L-Glutamate (R00734, EC 2.6.1.1, 2.6.1.9). Catalysed by aspartate aminotransferase: FPZ24_00415; histidinol-phosphate aminotransferase: FPZ24_14365.
* L-Arogenate => L-Tyrosine. L-Arogenate + NAD+ <=> L-Tyrosine + CO2 + NADH + H+ (R00732, EC 1.3.1.43). Catalysed by cyclohexadieny/prephenate dehydrogenase: FPZ24_14370.
* L-Arogenate => L-Phenylalanine. L-Arogenate <=> L-Phenylalanine + H2O + CO2 (R00691, EC 4.2.1.51). Catalysed by prephenate dehydratase: FPZ24_15575.
* D-Ribose 5-phosphate => 5-Phospho-alpha-D-ribose 1-diphosphate. ATP + D-Ribose 5-phosphate <=> AMP + 5-Phospho-alpha-D-ribose 1-diphosphate (R01049, EC 2.7.6.1). Catalysed by ribose-phosphate pyrophosphokinase: FPZ24_14405.
* 3-Methyl-2-oxobutanoic acid => alpha-Isopropylmalate. alpha-Isopropylmalate + CoA <=> Acetyl-CoA + 3-Methyl-2-oxobutanoic acid + H2O (R01213, EC 2.3.3.13). Catalysed by 2-isopropylmalate synthase: leuA (FPZ24_07690).
* alpha-Isopropylmalate => (2R,3S)-3-Isopropylmalate. (2R,3S)-3-Isopropylmalate <=> alpha-Isopropylmalate (R10170, EC 4.2.1.33). Catalysed by 3-isopropylmalate/(R)-2-methylmalate dehydratase large subunit: leuC; 3-isopropylmalate/(R)-2-methylmalate dehydratase small subunit: leuD.
* (2R,3S)-3-Isopropylmalate => 4-Methyl-2-oxopentanoate. (2R,3S)-3-Isopropylmalate + NAD+ <=> 4-Methyl-2-oxopentanoate + CO2 + NADH + H+ (R10052, EC 1.1.1.85). Catalysed by 3-isopropylmalate dehydrogenase: leuB.
* L-Aspartate <=> Oxaloacetate. L-Aspartate + 2-Oxoglutarate <=> Oxaloacetate + L-Glutamate (R00355, EC 2.6.1.1). Catalysed by aspartate aminotransferase: FPZ24_00415.
* L-Aspartate => L-Asparagine. ATP + L-Aspartate + L-Glutamine + H2O <=> AMP + Diphosphate + L-Asparagine + L-Glutamate (R00578, EC 6.3.5.4). Catalysed by asparagine synthase (glutamine-hydrolysing): FPZ24_09605.
* L-Glutamate => L-Glutamine. ATP + L-Glutamate + Ammonia <=> ADP + Orthophosphate + L-Glutamine (R00253, EC 6.3.1.2). Catalysed by glutamine synthetase: glnA (FPZ24_02990).
* L-Threonine <=> Glycine. L-Threonine <=> Glycine + Acetaldehyde (R00751, EC 4.1.2.48). Catalysed by threonine aldolase: FPZ24_16935.
* Glycine <=> L-Serine. 5,10-Methylenetetrahydrofolate + Glycine + H2O <=> Tetrahydrofolate + L-Serine (R00945, EC 2.1.2.1). Catalysed by glycine hydroxymethyltransferase: FPZ24_16560.
* L-Serine => Pyruvate. L-Serine <=> Pyruvate + Ammonia (R00220, EC 4.3.1.19). Catalysed by threonine dehydratase: FPZ24_04150, FPZ24_09575.
* (S)-1-Pyrroline-5-carboxylate => L-Proline. L-Proline + NAD+ <=> (S)-1-Pyrroline-5-carboxylate + NADH + H+ (R01248, EC 1.5.1.2). Catalysed by pyrroline-5-carboxylate reductase: FPZ24_03985.
* O-Phospho-L-serine => L-Cysteine. O-Phospho-L-serine + Hydrogen sulfide <=> L-Cysteine + Orthophosphate (R07274, EC 2.5.1.47). Catalysed by cysteine synthase: cysK, FPZ24_11240.
* L-Phenylalanine => L-Tyrosine. Tetrahydrobiopterin + L-Phenylalanine + Oxygen <=> Dihydrobiopterin + L-Tyrosine + H2O (R01795, EC 1.14.16.1). Catalysed by phenylalanine-4-hydroxylase: FPZ24_01515.
* L-Histidinol => L-Histidine. L-Histidinol + 2 NAD+ + H2O <=> L-Histidine + 2 NADH + 2 H+ (R01158, EC 1.1.1.23). Catalysed by histidinol dehydrogenase: hisD.
* L-Leucine <=> 4-Methyl-2-oxopentanoate. L-Leucine + 2-Oxoglutarate <=> 4-Methyl-2-oxopentanoate + L-Glutamate (R01090, EC 2.6.1.42). Catalysed by branched-chain amino acid aminotransferase: FPZ24_03995.

Modules complete in this genome:
* Valine/isoleucine biosynthesis, pyruvate => valine / 2-oxobutanoate => isoleucine (M00019)
* Serine biosynthesis, glycerate-3P => serine (M00020)
* Cysteine biosynthesis, serine => cysteine (M00021)
* Shikimate pathway, phosphoenolpyruvate + erythrose-4P => chorismate (M00022)
* Tryptophan biosynthesis, chorismate => tryptophan (M00023)
* Histidine biosynthesis, PRPP => histidine (M00026)
* Ornithine biosynthesis, glutamate => ornithine (M00028)
* Citrate cycle, first carbon oxidation, oxaloacetate => 2-oxoglutarate (M00010)
* PRPP biosynthesis, ribose-5P => PRPP (M00005)
* Pentose phosphate pathway, non-oxidative phase, fructose-6P => ribose-5P (M00007)
* Proline biosynthesis, glutamate => proline (M00015)
* Lysine biosynthesis, succinyl-DAP pathway, aspartate => lysine (M00016)
* Threonine biosynthesis, aspartate => homoserine => threonine (M00018)
* Isoleucine biosynthesis, threonine => 2-oxobutanoate => isoleucine (M00570)
* Leucine biosynthesis, 2-oxoisovalerate => 2-oxoisocaproate (M00432)
* Arginine biosynthesis, ornithine => arginine (M00844)
